Squalene and cholesterol synthesis in Bacillus cereus H3081 97
Subsystem of AGORA2 Bacillus cereus H3081 97, a genome-scale metabolic model of Bacillus cereus H3081 97, version 2.01. It holds 4 reactions and 8 genes.

1. Diphosphomevalonate Decarboxylase, Cytosol
   (R)-5-Diphosphomevalonate + ATP → ADP + CO2 + Isopentenyl diphosphate + phosphate  (cytosol)
   Genes: WP_000252614.1

2. Isopentenyl-Diphosphate D-Isomerase, EC 5.3.3.2
   Isopentenyl diphosphate ⇌ Dimethylallyl diphosphate  (cytosol)
   Genes: BCH308197_RS06500

3. (2E,6E)-farnesyl-diphosphate diphosphate-lyase(alpha-farnesene-forming)
   Farnesyl diphosphate ⇌ alpha-Farnesene + Diphosphate  (cytosol)
   Genes: BCH308197_RS00155 or BCH308197_RS06585 or WP_001269371.1 or WP_001269405.1

4. Mevalonate Kinase (ATP) Cytosol
   ATP + (R)-mevalonate → (R)-5-phosphonatomevalonate(3-) + ADP + H+  (cytosol)
   Genes: WP_001246637.1 or BCH308197_RS19700

Genes: WP_000252614.1, BCH308197_RS00155, BCH308197_RS06585, WP_001269371.1, WP_001269405.1, BCH308197_RS06500, WP_001246637.1, BCH308197_RS19700